One subsystem of metaCyc (sthiele/pyasp), a genome-scale metabolic model of an organism or community that the file does not name: 11 reactions.
The model file names no subsystems; reactions are grouped by the subsystem or pathway that their identifiers have in BiGG, VMH, KEGG or MetaCyc, so a group may be only a fragment of its pathway.

- 2-(3'-methylthio)propylmalate: C8H12O5S ⇌ 3-(3'-methylthio)propylmalate: C8H12O5S in the CCO-CYTOSOL. 2-(3'-methylthio)propylmalate hydroxymutase, no gene assigned.
- 3-(3'-methylthio)propylmalate: C8H12O5S ⇌ H+: H + 2-oxo-6-methylthiohexanoate: C7H11O3S + CO2: CO2 in the CCO-CYTOSOL. 3-(3'-methylthio)propylmalate oxidoreductase (decarboxylating), no gene assigned.
- 3-(4'-methylthio)butylmalate: C9H14O5S ⇌ H+: H + 2-oxo-7-methylthioheptanoate: C8H13O3S + CO2: CO2 in the CCO-CYTOSOL. 3-(4'-methylthio)butylmalate oxidoreductase (decarboxylating), no gene assigned.
- 3-(5'-methylthio)pentylmalate: C10H16O5S ⇌ H+: H + 2-oxo-8-methylthiooctanoate: C9H15O3S + CO2: CO2 in the CCO-CYTOSOL. 3-(5'-methylthio)pentylmalate oxidoreductase (decarboxylating), no gene assigned.
- 3-(6'-methylthio)hexylmalate: C11H18O5S ⇌ H+: H + 2-oxo-9-methylthiononanoate: C10H17O3S + CO2: CO2 in the CCO-CYTOSOL. 3-(6'-methylthio)hexylmalate oxidoreductase (decarboxylating), no gene assigned.
- 3-(7'-methylthio)heptylmalate: C12H20O5S ⇌ H+: H + 2-oxo-10-methylthiodecanoate: C11H19O3S + CO2: CO2 in the CCO-CYTOSOL. 3-(7'-methylthio)heptylmalate oxidoreductase (decarboxylating), no gene assigned.
- 2-(4'-methylthio)butylmalate: C9H14O5S ⇌ 3-(4'-methylthio)butylmalate: C9H14O5S in the CCO-CYTOSOL. 2-(3'-methylthio)butylmalate hydroxymutase, no gene assigned.
- 2-(5'-methylthio)pentylmalate: C10H16O5S ⇌ 3-(5'-methylthio)pentylmalate: C10H16O5S in the CCO-CYTOSOL. 2-(3'-methylthio)pentylmalate hydroxymutase, no gene assigned.
- 2-(6'-methylthio)hexylmalate: C11H18O5S ⇌ 3-(6'-methylthio)hexylmalate: C11H18O5S in the CCO-CYTOSOL. 2-(3'-methylthio)hexylmalate hydroxymutase, no gene assigned.
- 2-(7'-methylthio)heptylmalate: C12H20O5S ⇌ 3-(7'-methylthio)heptylmalate: C12H20O5S in the CCO-CYTOSOL. 2-(3'-methylthio)heptylmalate hydroxymutase, no gene assigned.
- 2-(2'-methylthio)ethylmalic-acid: C7H10O5S ⇌ 3-(2'-methylthio)ethylmalic-acid: C7H10O5S in the CCO-CYTOSOL. 2-(2'-methylthio)ethylmalate hydroxymutase, no gene assigned.

Subsystem: Glucosinolate biosynthesis